Path2Models BMID000000141098: Chloroalkane and chloroalkene degradation
Organism: Staphylococcus aureus (strain NCTC 8325)
5 reactions and 5 genes.
The model assigns no subsystems; reactions are grouped by the KEGG pathway of their KEGG reaction, so a group may be only a fragment of its pathway. Arrows are two-way because the pipeline did not curate directions.

1. trans-3-Chloro-2-propene-1-ol:NAD+ oxidoreductase, EC 1.1.1.1
   H(+) + NADH(2-) + trans-3-Chloroallyl aldehyde <=> 3-chloroprop-2-en-1-ol + NAD(+)  (intracellular)
   Genes: SAOUHSC_00113 or SAOUHSC_00608

2. cis-3-chloro-2-propene-1-ol:NAD+ oxidoreductase, EC 1.1.1.1
   H(+) + NADH(2-) + cis-3-Chloroallyl aldehyde <=> cis-3-chloroprop-2-en-1-ol + NAD(+)  (intracellular)
   Genes: SAOUHSC_00113 or SAOUHSC_00608

3. Chloroacetaldehyde:NAD+ oxidoreductase, EC 1.2.1.-, 1.2.1.3
   2 H(+) + NADH(2-) + chloroacetate <=> chloroacetaldehyde + H2O + NAD(+)  (intracellular)
   Genes: SAOUHSC_00132 or SAOUHSC_02142 or SAOUHSC_02363

4. R05237, EC 1.2.1.3
   H2O + trans-3-Chloroallyl aldehyde <=> 2 H(+) + 3-chloroacrylate  (intracellular)
   Genes: SAOUHSC_00132 or SAOUHSC_02142 or SAOUHSC_02363

5. R05238, EC 1.2.1.3
   H2O + cis-3-Chloroallyl aldehyde <=> 2 H(+) + cis-3-Chloroacrylic acid  (intracellular)
   Genes: SAOUHSC_00132 or SAOUHSC_02142 or SAOUHSC_02363

Genes: SAOUHSC_00113, SAOUHSC_00608, SAOUHSC_00132, SAOUHSC_02142, SAOUHSC_02363